One subsystem of 694055.4 (emmamglass/ProbioticsAndWomensHealth), a genome-scale metabolic model of Ornithinibacillus contaminans: 9 reactions and 10 genes.
The model file names no subsystems; reactions are grouped by the subsystem or pathway that their identifiers have in BiGG, VMH, KEGG or MetaCyc, so a group may be only a fragment of its pathway.
Gene identifiers with a prefix, such as bha:BH0203, appear to be sequence matches in KEGG and can belong to other species.

reaction | equation | compartment | EC | gene rule | PMID
Imidazole acetaldehyde:NAD+ oxidoreductase | Imidazole acetaldehyde + H2O + NAD <=> 4-Imidazoleacetate + NADH + 2 H+ | cytosol | 1.2.1.3 | bha:BH0203 or vne:CFK40_10160 | -
4-imidazolone-5-propanoate amidohydrolase | 4-Imidazolone-5-propanoate + H2O => N-Formimino-L-glutamate | cytosol | 3.5.2.7 | vne:CFK40_02730 or bvy:NCTC9239_01789 | -
4,5-Dihydro-4-oxo-5-imidazolepropanoate hydro-lyase | 4-Imidazolone-5-propanoate <=> Urocanate + H2O | cytosol | 4.2.1.49 | vil:CFK37_07455 | -
N-Formimino-L-glutamate formiminohydrolase | Formamide + L-Glutamate => N-Formimino-L-glutamate + H2O | cytosol | 3.5.3.8 | vil:CFK37_07465 | -
HISTIDPHOS-RXN | L-histidinol-phosphate + H2O => Phosphate + L-Histidinol | cytosol | 3.1.3.15 | mpg:Theba_0771 | -
Histidinol dehydrogenase | L-Histidinol + NAD <=> NADH + H+ + L-Histidinal | cytosol | 1.1.1.23 | bcv:Bcav_2396 | -
Histidinal dehydrogenase | L-Histidinal + H2O + NAD <=> L-Histidine + NADH + 2 H+ | cytosol | 1.1.1.23 | bcv:Bcav_2396 | -
L-Histidine Ammonia-Lyase (Urocanate-Forming) | L-Histidine => Urocanate + NH3 | cytosol | 4.3.1.3 | vil:CFK37_07450 | -
N-Methylhistamine:Oxygen Oxidoreductase (Deaminating) (Copper-Containing) | 3-Methylhistamine + H2O + O2 => Methylimidazoleacetaldehyde + NH3 + H2O2 | cytosol | 1.4.3.4 | mab:MAB_2659 | -

Genes: bcv:Bcav_2396, bha:BH0203, vne:CFK40_10160, vne:CFK40_02730, bvy:NCTC9239_01789, vil:CFK37_07455, vil:CFK37_07465, mpg:Theba_0771, vil:CFK37_07450, mab:MAB_2659

Subsystem: Histidine metabolism